One subsystem of KBase model GCF_000012805.1, a genome-scale metabolic model of Nitrosococcus oceani ATCC 19707: 6 reactions and 5 genes.
The model file names no subsystems; reactions are grouped by the subsystem or pathway that their identifiers have in BiGG, VMH, KEGG or MetaCyc, so a group may be only a fragment of its pathway.

1. pyridoxine 5'-phosphate synthase, EC 2.6.99.2
   1-deoxy-D-xylulose5-phosphate + 3-Amino-2-oxopropyl phosphate => 2 H2O + Phosphate + H+ + Pyridoxine phosphate  (cytosol)
   Genes: NOC_RS04350
   KEGG R05838

2. D-erythrose 4-phosphate:NAD+ oxidoreductase, EC 1.2.1.72
   H2O + NAD + D-Erythrose4-phosphate => NADH + 2 H+ + 4-Phosphoerythronate  (cytosol)
   Genes: NOC_RS14885
   KEGG R01825

3. NAD-dependent threonine 4-phosphate dehydrogenase, EC 1.1.1.262
   NAD + 4-(Phosphonooxy)-threonine <=> NADH + H+ + 2-Amino-3-oxo-4-phosphonooxybutyrate  (cytosol)
   Genes: NOC_RS09290
   KEGG R05681

4. O-Phospho-4-hydroxy-L-threonine phospho-lyase (adding water), EC 4.2.3.1
   H2O + 4-(Phosphonooxy)-threonine => Phosphate + 4-Hydroxy-L-threonine  (cytosol)
   Genes: NOC_RS13080
   KEGG R05086

5. O-Phospho-4-hydroxy-L-threonine:2-oxoglutarate aminotransferase, EC 2.6.1.52
   2-Oxoglutarate + 4-(Phosphonooxy)-threonine <=> L-Glutamate + 2-Oxo-3-hydroxy-4-phosphobutanoate  (cytosol)
   Genes: NOC_RS01080
   KEGG R05085

6. Pyridoxal 5-phosphate synthase
   L-Glutamine + Glyceraldehyde3-phosphate + D-Ribulose5-phosphate => 3 H2O + Phosphate + Pyridoxal phosphate + L-Glutamate + H+  (cytosol)

Subsystem: Vitamin B6 metabolism